Archaellin Synthesis in an organism or community that the file does not name
Subsystem of 2015_10_15_model (marichards/methanococcus), a genome-scale metabolic model of an organism or community that the file does not name. It holds 13 reactions and 14 genes.

- H2O + 2 NAD + UDP-N-acetylglucosamine <-> 3 H+ + 2 NADH + UDP-N-acetyl-D-glucosaminouronate in the cytosol. UDP-N-acetyl-D-glucosamine:NAD+ 6-oxidoreductase (EC 1.1.1.136), encoded by mmp0353.
- NAD + UDP-N-acetyl-D-glucosaminouronate <-> NADH + H2 + UDP-2-acetamido-2-deoxy-3-oxo-glucuronate[c0] in the cytosol. UDP-GlcNAcA:NAD+ oxidoreductase, encoded by mmp0352.
- L-Glutamate + UDP-2-acetamido-2-deoxy-3-oxo-glucuronate[c0] <-> 2-Oxoglutarate + UDP-2-acetamido-3-amino-2,3-dideoxy-glucuronate[c0] in the cytosol. UDP-GlcNAC(3keto)A aminase, encoded by mmp0351.
- Acetyl-CoA + UDP-2-acetamido-3-amino-2,3-dideoxy-glucuronate[c0] <-> H+ + CoA + UDP-2,3-diacetamido-2,3-dideoxy-glucuronate[c0] in the cytosol. UDP-GlcNAc(3NH2)A N-acetylase, encoded by mmp0350.
- UDP-2,3-diacetamido-2,3-dideoxy-glucuronate[c0] <-> UDP-2,3-diacetamido-2,3-dideoxy-mannuronate[c0] in the cytosol. UDP-GlcNAc(3NAc)A epimerase, encoded by mmp0357.
- H2O + L-Glutamine + UDP-2,3-diacetamido-2,3-dideoxy-mannuronate[c0] <-> L-Glutamate + UDP-3-acetamido-2,3-diaminomannuronate[c0] in the cytosol. UDP-ManNAcA aminotransferase, encoded by mmp1081 and mmp1082 and mmp1083.
- UDP-3-acetamido-2,3-diaminomannuronate[c0] + Lipid_disaccharide[c0] <-> Lipid_trisaccharide[c0] in the cytosol. ManNAc3NAmA glycosyltransferase, encoded by mmp1080.
- NDP-2-acetamino-2,4-dideoxy-5-O-methyl-hexos-5-ulo-1,5-pyranose[c0] + Lipid_trisaccharide[c0] <-> Lipid_tetrasaccharide[c0] in the cytosol. NDP-2-acetamino-2,4-dideoxy-5-O-methyl-hexos-5-ulo-1,5-pyranose glycosyltransferase, encoded by mmp1088.
- L-Threonine + Lipid_tetrasaccharide[c0] <-> Lipid tetrasaccharide Thr[c0] in the cytosol. Tetrasaccharide oligosaccharyltransferase, encoded by mmp1084.
- UDP-2,3-diacetamido-2,3-dideoxy-glucuronate[c0] + Lipid_monosaccharide[c0] <-> Lipid_disaccharide[c0] in the cytosol. GlcNAc3NAcA glycosyltransferase, encoded by mmp1079.
- NDP-2-acetamino-2,4-dideoxy-5-O-methyl-hexos-5-ulo-1,5-pyranose[c0] <-> NDP-(5S)-2-acetamido-2,4-dideoxy-5-O-methyl-alpha-L-erythro-hexos-5-ulo-1,5-pyranose[c0] in the cytosol. NDP-2-acetamino-2,4-dideoxy-5-O-methyl-hexos-5-ulo-1,5-pyranose methyltransferase, encoded by mmp1085.
- Lipid tetrasaccharide Thr[e0] + Flagellin[e0] <-> Archaellin[e0] in the extracellular space. Tetrasaccharide oligosaccharyltransferase, encoded by mmp1424.
- UDP-N-acetyl-D-galactosamine + Membrane_lipid[c0] <-> Lipid_monosaccharide[c0] in the cytosol. GalNAc glycosyltransferase, no gene assigned.